A KEGG organism pathway
Organism: Methylorubrum extorquens CM4 (Prokaryotes > Bacteria > Alphaproteobacteria > Methylorubrum)
Projected from a reference pathway through KEGG orthologs, so not all of it need apply to this organism.

Reactions:
  D-Ornithine <=> 5-Amino-2-oxopentanoic acid. D-Ornithine + 2-Oxo acid <=> 5-Amino-2-oxopentanoic acid + D-Amino acid (R02459, EC 2.6.1.21). Catalysed by D-alanine transaminase: Mchl_0960.
  D-Arginine <=> 5-Guanidino-2-oxopentanoate. D-Arginine + 2-Oxo acid <=> 5-Guanidino-2-oxopentanoate + D-Amino acid (R02924, EC 2.6.1.21). Catalysed by D-alanine transaminase: Mchl_0960.
  L-Alanine <=> D-Alanine (R00401, EC 5.1.1.1). Catalysed by alanine racemase: Mchl_4305.
  D-Alanine <=> Pyruvate. D-Alanine + 2-Oxoglutarate <=> Pyruvate + D-Glutamate (R01148, EC 2.6.1.21). Catalysed by D-alanine transaminase: Mchl_0960.
  D-Alanine => D-Alanyl-D-alanine. ATP + 2 D-Alanine <=> ADP + Orthophosphate + D-Alanyl-D-alanine (R01150, EC 6.3.2.4). Catalysed by D-alanine-D-alanine ligase: Mchl_3173.
  D-Alanine <=> Pyruvate. D-Amino acid + Pyruvate <=> 2-Oxo acid + D-Alanine (R01344, EC 2.6.1.21). Catalysed by D-alanine transaminase: Mchl_0960.
  D-Glutamine => D-Glutamate. D-Glutamine + H2O <=> D-Glutamate + Ammonia (R01579, EC 3.5.1.2). Catalysed by glutaminase: Mchl_2652; phosphoribosylformylglycinamidine synthase subunit PurQ / glutaminase: Mchl_0610.
  D-Glutamate => UDP-N-acetylmuramoyl-L-alanyl-D-glutamate. ATP + UDP-N-acetylmuramoyl-L-alanine + D-Glutamate <=> ADP + Orthophosphate + UDP-N-acetylmuramoyl-L-alanyl-D-glutamate (R02783, EC 6.3.2.9). Catalysed by UDP-N-acetylmuramoylalanine--D-glutamate ligase: Mchl_5098.
  D-Glutamate => N-Acetyl-D-glutamate. D-Glutamate + Acetyl-CoA <=> N-Acetyl-D-glutamate + CoA (R13096, EC 2.3.1.-). Catalysed by D-glutamate N-acetyltransferase: Mchl_2903.
  N-Acetyl-D-glutamate <=> N-Acetyl-L-glutamate (R13097, EC 5.1.1.25). Catalysed by L-Ala-D/L-Glu epimerase / N-acetyl-D-glutamate racemase: Mchl_2904.
  L-Glutamate <=> D-Glutamate (R00260, EC 5.1.1.3). Catalysed by glutamate racemase: Mchl_3541.
  D-Phenylalanine <=> Phenylpyruvate. D-Phenylalanine + 2-Oxoglutarate <=> Phenylpyruvate + D-Glutamate (R01582, EC 2.6.1.21). Catalysed by D-alanine transaminase: Mchl_0960.
  LL-2,6-Diaminoheptanedioate <=> meso-2,6-Diaminoheptanedioate (R02735, EC 5.1.1.7). Catalysed by diaminopimelate epimerase: Mchl_2947.
  meso-2,6-Diaminoheptanedioate => L-Lysine. meso-2,6-Diaminoheptanedioate <=> L-Lysine + CO2 (R00451, EC 4.1.1.20). Catalysed by diaminopimelate decarboxylase: Mchl_3734, Mchl_2123.
  D-Lysine => 6-Amino-2-oxohexanoate. D-Lysine + 2-Oxo acid <=> 6-Amino-2-oxohexanoate + D-Amino acid (R02851, EC 2.6.1.21). Catalysed by D-alanine transaminase: Mchl_0960.

The pathway described above: D-Amino acid metabolism - Methylorubrum extorquens CM4
KEGG pathway mch00470
Class: Metabolism > Metabolism of other amino acids
